De Novo Triacylglycerol Biosynthesis TG(18:3(6Z,9Z,12Z)/22:0/24:0) (SMP0091056, PW092076)

Organism: Rattus norvegicus
Category: Metabolic

Description:
A triglyceride (TG, triacylglycerol, TAG, or triacylglyceride) is an ester derived from glycerol and three fatty acids. Triglycerides are the main constituents of body fat in humans and other animals, as well as vegetable fat. They are also present in the blood to enable the bidirectional transference of adipose fat and blood glucose from the liver, and are a major component of human skin oils (Wikipedia). De novo biosynthesis of triglycerides is also known as the phosphatidic acid pathway, and it is mainly associated with the liver and adipose tissue. All membrane-localized enzymes are coloured dark green in the image. First, dihydroxyacetone phosphate (or glycerone phosphate) from glycolysis is used by the cytosolic enzyme glycerol-3-phosphate dehydrogenase [NAD(+)] to synthesize sn-glycerol 3-phosphate. Second, the mitochondrial outer membrane enzyme glycerol-3-phosphate acyltransferase esterifies an acyl-group to the sn-1 position of sn-glycerol 3-phosphate to form 1-acyl-sn-glycerol 3-phosphate (lysophosphatidic acid or LPA). The next three steps are localized to the endoplasmic reticulum membrane. The enzyme 1-acyl-sn-glycerol-3-phosphate acyltransferase converts LPA into phosphatidic acid (1,2-diacyl-sn-glycerol 3-phosphate) by esterifying an acyl-group to the sn-2 position of the glycerol backbone. Next, magnesium-dependent phosphatidate phosphatase catalyzes the conversion of phosphatidic acid into diacylglycerol. Last, the enzyme diacylglycerol O-acyltransferase synthesizes triacylglycerol from diacylglycerol and a fatty acyl-CoA.

Proteins:
Glycerol-3-phosphate dehydrogenase [NAD(+)] (Gpd1l, D3ZAP9); Glycerol-3-phosphate acyltransferase 2, mitochondrial (Gpat2, D3ZI76); 1-acylglycerol-3-phosphate O-acyltransferase 1; Lipin 2; Diacylglycerol O-acyltransferase 1 (Dgat1, Q9ERM3)

Metabolites:
Coenzyme A; DG(18:3(6Z,9Z,12Z)/22:0/0:0); Dihydroxyacetone phosphate; Docosanoyl-CoA; Glycerol 3-phosphate; Hydrogen Ion; LPA(18:3(6Z,9Z,12Z)/0:0); NAD; NADH; PA(18:3(6Z,9Z,12Z)/22:0); Phosphate; TG(18:3(6Z,9Z,12Z)/22:0/24:0); Tetracosanoyl-CoA; Water; gamma-Linolenoyl-CoA

Reactions:
1. NADH + Dihydroxyacetone phosphate + Hydrogen Ion => NAD + Glycerol 3-phosphate; enzyme: Glycerol-3-phosphate dehydrogenase [NAD(+)], cytoplasmic (Gpd1l)
2. gamma-Linolenoyl-CoA + Glycerol 3-phosphate => Coenzyme A + LPA(18:3(6Z,9Z,12Z)/0:0); enzyme: Glycerol-3-phosphate acyltransferase 2, mitochondrial (Gpat2)
3. Transport: LPA(18:3(6Z,9Z,12Z)/0:0) [Mitochondrial Outer Membrane] => LPA(18:3(6Z,9Z,12Z)/0:0) [Endoplasmic Reticulum Membrane]
4. LPA(18:3(6Z,9Z,12Z)/0:0) + Docosanoyl-CoA => Coenzyme A + PA(18:3(6Z,9Z,12Z)/22:0); enzyme: 1-acylglycerol-3-phosphate O-acyltransferase 1
5. Water + PA(18:3(6Z,9Z,12Z)/22:0) => DG(18:3(6Z,9Z,12Z)/22:0/0:0) + Phosphate; enzyme: Lipin 2
6. Tetracosanoyl-CoA + DG(18:3(6Z,9Z,12Z)/22:0/0:0) => Coenzyme A + TG(18:3(6Z,9Z,12Z)/22:0/24:0); enzyme: Diacylglycerol O-acyltransferase (Dgat1)

Linked pathways:
Glycolysis via Dihydroxyacetone phosphate